AGORA2 Staphylococcus aureus subsp aureus D139: Glyoxylate and dicarboxylate metabolism
Organism: Staphylococcus aureus subsp aureus D139
7 reactions and 8 genes.

1. Formate Dehydrogenase (FDH), EC 1.2.1.2
   Formate + Nicotinamide adenine dinucleotide => Carbon dioxide + Nicotinamide adenine dinucleotide - reduced  (cytosol)
   Genes: SATG_RS15410 or SATG_RS15255

2. Glycoaldehyde:CO2 ligase (GCALDL), EC 4.1.1.40
   Carbon dioxide + glycolaldehyde => proton + 3-hydroxypyruvate  (cytosol)

3. glu-L[c]:ferredoxin oxidoreductase (transaminating) (GLFRDO), EC 1.4.7.1
   Oxidized ferredoxin + 2 L-glutamate <=> 2-Oxoglutarate + Reduced ferredoxin + L-glutamine  (cytosol)
   Genes: 585152.3.2450_5.peg

4. Glyoxylate Oxidase (GLXO1)
   glyoxylate + Water + Nicotinamide adenine dinucleotide => 2 proton + Nicotinamide adenine dinucleotide - reduced + oxalate(2-)  (cytosol)
   Genes: SATG_RS13390 or SATG_RS14405

5. Glycolate dehydrogenase (NAD) (GLYCLTDx), EC 1.1.1.26
   glyoxylate + proton + Nicotinamide adenine dinucleotide - reduced => glycolate + Nicotinamide adenine dinucleotide  (cytosol)
   Genes: (SATG_RS07635 or SATG_RS15385) and (SATG_RS15385 or SATG_RS07635)

6. Glycolate Dehydrogenase (NADP) (GLYCLTDy), EC 1.1.1.79
   glyoxylate + proton + Nicotinamide adenine dinucleotide phosphate - reduced => glycolate + Nicotinamide adenine dinucleotide phosphate  (cytosol)
   Genes: (SATG_RS07635 or SATG_RS15385) and (SATG_RS15385 or SATG_RS07635)

7. Phosphoglycolate Phosphatase (PGLYCP), EC 3.1.3.18
   2-phosphonatoglycolate(3-) + Water => glycolate + hydrogenphosphate  (cytosol)
   Genes: SATG_RS15480

Genes: SATG_RS15410, SATG_RS15255, 585152.3.2450_5.peg, SATG_RS13390, SATG_RS14405, SATG_RS07635, SATG_RS15385, SATG_RS15480